output_orthofinder_from_IAI1 (PaulineGHG/aucomana): oleate beta-oxidation
Organism: an organism or community that the file does not name
33 reactions and 14 genes.

1. putative 3-hydroxyacyl-CoA dehydrogenase (RXN-11662)
   (S)-3-hydroxybutanoyl-CoA + NAD+ ⇌ acetoacetyl-CoA + NADH + H+  (cytosol)
   Genes: (CP000802_1_4069) or (CP000802_1_1477) or (CP000802_1_2481)

2. putative acetyl-CoA acetyltransferase (ACETYL-COA-ACETYLTRANSFER-RXN)
   2 acetyl-CoA ⇌ CoA + acetoacetyl-CoA  (cytosol)
   Genes: (CP000802_1_1479) or (CP000802_1_4068) or (CP000802_1_2482) or (CP000802_1_2986) or (CP000802_1_2986)

3. acyl-CoA synthetase (long-chain-fatty-acid--CoA ligase) (RXN-9644)
   oleate + CoA + ATP → oleoyl-CoA + AMP + diphosphate  (cytosol)
   Genes: CP000802_1_1885

4. putative acyl-CoA dehydrogenase (RXN-17775)
   oleoyl-CoA + an oxidized electron-transfer flavoprotein + H+ → (2E,9Z)-octadecenoyl-CoA + a reduced electron-transfer flavoprotein  (cytosol)
   Genes: (CP000802_1_1770) or (CP000802_1_0250)

5. enoyl-CoA hydratase-isomerase (RXN-17776)
   (2E,9Z)-octadecenoyl-CoA + H2O → (S)-3-hydroxy-(9Z)-octadecenoyl-CoA  (cytosol)
   Genes: (CP000802_1_1476) or (CP000802_1_4069) or (CP000802_1_1475) or (CP000802_1_2481)

6. putative 3-hydroxyacyl-CoA dehydrogenase (RXN-17777)
   NAD+ + (S)-3-hydroxy-(9Z)-octadecenoyl-CoA → NADH + H+ + 3-oxo-(9Z)-octadecenoyl-CoA  (cytosol)
   Genes: (CP000802_1_4069) or (CP000802_1_1477) or (CP000802_1_2481)

7. beta-ketoacyl-CoA thiolase, anaerobic, subunit (RXN-17778)
   3-oxo-(9Z)-octadecenoyl-CoA + CoA → (7Z)-hexadecenoyl-CoA + acetyl-CoA  (cytosol)
   Genes: (CP000802_1_1479) or (CP000802_1_4068) or (CP000802_1_2482)

8. putative acetyl-CoA acetyltransferase (RXN-12565)
   butanoyl-CoA + acetyl-CoA ⇌ 3-oxohexanoyl-CoA + CoA  (cytosol)
   Genes: (CP000802_1_1479) or (CP000802_1_4068) or (CP000802_1_2482) or (CP000802_1_2986) or (CP000802_1_2986)

9. putative 3-hydroxyacyl-CoA dehydrogenase (RXN-12570)
   (S)-3-hydroxyhexanoyl-CoA + NAD+ ⇌ 3-oxohexanoyl-CoA + NADH + H+  (cytosol)
   Genes: (CP000802_1_4069) or (CP000802_1_1477) or (CP000802_1_2481)

10. putative acyl-CoA dehydrogenase (RXN-17779)
   (7Z)-hexadecenoyl-CoA + an oxidized electron-transfer flavoprotein + H+ → (2E,7Z)-hexadecenoyl-CoA + a reduced electron-transfer flavoprotein  (cytosol)
   Genes: (CP000802_1_1770) or (CP000802_1_0250)

11. enoyl-CoA hydratase-isomerase (RXN-17780)
   (2E,7Z)-hexadecenoyl-CoA + H2O → (S)-3-hydroxy-(7Z)-hexadecenoyl-CoA  (cytosol)
   Genes: (CP000802_1_1476) or (CP000802_1_4069) or (CP000802_1_1475) or (CP000802_1_2481)

12. putative 3-hydroxyacyl-CoA dehydrogenase (RXN-17781)
   (S)-3-hydroxy-(7Z)-hexadecenoyl-CoA + NAD+ → 3-oxo-(7Z)-hexadecenoyl-CoA + NADH + H+  (cytosol)
   Genes: (CP000802_1_4069) or (CP000802_1_1477) or (CP000802_1_2481)

13. beta-ketoacyl-CoA thiolase, anaerobic, subunit (RXN-17782)
   3-oxo-(7Z)-hexadecenoyl-CoA + CoA → (5Z)-tetradecenoyl-CoA + acetyl-CoA  (cytosol)
   Genes: (CP000802_1_1479) or (CP000802_1_4068) or (CP000802_1_2482)

14. putative acyl-CoA dehydrogenase (RXN-17783)
   (5Z)-tetradecenoyl-CoA + an oxidized electron-transfer flavoprotein + H+ → (2E,5Z)-tetradecenoyl-CoA + a reduced electron-transfer flavoprotein  (cytosol)
   Genes: (CP000802_1_1770) or (CP000802_1_0250)

15. fused enoyl-CoA hydratase and epimerase and isomerase; 3-hydroxyacyl-CoA dehydrogenase (RXN0-5391)
   (2E,5Z)-tetradecenoyl-CoA ⇌ (3E,5Z)-tetradeca-3,5-dienoyl-CoA  (cytosol)
   Genes: (CP000802_1_4069) or (CP000802_1_2481)

16. acyl-CoA thioesterase II (RXN0-5390)
   (3E,5Z)-tetradeca-3,5-dienoyl-CoA + H2O → H+ + (3E,5Z)-tetradecadienoate + CoA  (cytosol)
   Genes: (CP000802_1_0528) or (CP000802_1_0787)

17. enoyl-CoA hydratase-isomerase (RXN0-5393)
   (2E,5Z)-tetradecenoyl-CoA + H2O → (S)-3-hydroxy-(5Z)-tetradecenoyl-CoA  (cytosol)
   Genes: (CP000802_1_1476) or (CP000802_1_4069) or (CP000802_1_1475) or (CP000802_1_2481)

18. putative 3-hydroxyacyl-CoA dehydrogenase (RXN-14393)
   (S)-3-hydroxy-(5Z)-tetradecenoyl-CoA + NAD+ → 3-oxo-(5Z)-tetradecenoyl-CoA + NADH + H+  (cytosol)
   Genes: (CP000802_1_4069) or (CP000802_1_1477) or (CP000802_1_2481)

19. beta-ketoacyl-CoA thiolase, anaerobic, subunit (RXN-14394)
   3-oxo-(5Z)-tetradecenoyl-CoA + CoA → (3Z)-dodec-3-enoyl-CoA + acetyl-CoA  (cytosol)
   Genes: (CP000802_1_1479) or (CP000802_1_4068) or (CP000802_1_2482)

20. fused enoyl-CoA hydratase and epimerase and isomerase; 3-hydroxyacyl-CoA dehydrogenase (RXN-7931)
   (3Z)-dodec-3-enoyl-CoA ⇌ (2E)-dodec-2-enoyl-CoA  (cytosol)
   Genes: (CP000802_1_4069) or (CP000802_1_2481)

21. enoyl-CoA hydratase-isomerase (RXN-20675)
   (2E)-dodec-2-enoyl-CoA + H2O → (S)-3-hydroxydodecanoyl-CoA  (cytosol)
   Genes: (CP000802_1_1476) or (CP000802_1_4069) or (CP000802_1_1475) or (CP000802_1_2481)

22. putative 3-hydroxyacyl-CoA dehydrogenase (RXN-20676)
   (S)-3-hydroxydodecanoyl-CoA + NAD+ → 3-oxododecanoyl-CoA + NADH + H+  (cytosol)
   Genes: (CP000802_1_4069) or (CP000802_1_1477) or (CP000802_1_2481)

23. decanoyl-CoA C-acyltransferase (RXN-14274)
   3-oxododecanoyl-CoA + CoA → decanoyl-CoA + acetyl-CoA  (cytosol)
   Genes: (CP000802_1_1479) or (CP000802_1_4068) or (CP000802_1_2482)

24. acyl coenzyme A dehydrogenase (RXN-13615)
   decanoyl-CoA + an oxidized electron-transfer flavoprotein + H+ → (2E)-dec-2-enoyl-CoA + a reduced electron-transfer flavoprotein  (cytosol)
   Genes: CP000802_1_0250

25. enoyl-CoA hydratase-isomerase (RXN-13616)
   (2E)-dec-2-enoyl-CoA + H2O → (S)-3-hydroxydecanoyl-CoA  (cytosol)
   Genes: (CP000802_1_1476) or (CP000802_1_4069) or (CP000802_1_1475) or (CP000802_1_2481)

26. putative 3-hydroxyacyl-CoA dehydrogenase (RXN-12490)
   (S)-3-hydroxydecanoyl-CoA + NAD+ → 3-oxodecanoyl-CoA + NADH + H+  (cytosol)
   Genes: (CP000802_1_4069) or (CP000802_1_1477) or (CP000802_1_2481)

27. beta-ketoacyl-CoA thiolase, anaerobic, subunit (RXN-13617)
   3-oxodecanoyl-CoA + CoA → octanoyl-CoA + acetyl-CoA  (cytosol)
   Genes: (CP000802_1_1479) or (CP000802_1_4068) or (CP000802_1_2482)

28. acyl coenzyme A dehydrogenase (RXN-14229)
   octanoyl-CoA + an oxidized electron-transfer flavoprotein + H+ → (2E)-oct-2-enoyl-CoA + a reduced electron-transfer flavoprotein  (cytosol)
   Genes: CP000802_1_0250

29. enoyl-CoA hydratase-isomerase (RXN-20678)
   (2E)-oct-2-enoyl-CoA + H2O → (S)-3-hydroxyoctanoyl-CoA  (cytosol)
   Genes: (CP000802_1_1476) or (CP000802_1_4069) or (CP000802_1_1475) or (CP000802_1_2481)

30. putative 3-hydroxyacyl-CoA dehydrogenase (RXN-20679)
   (S)-3-hydroxyoctanoyl-CoA + NAD+ → 3-oxooctanoyl-CoA + NADH + H+  (cytosol)
   Genes: (CP000802_1_4069) or (CP000802_1_1477) or (CP000802_1_2481)

31. hexanoyl-CoA C-acyltransferase (RXN-14277)
   CoA + 3-oxooctanoyl-CoA → hexanoyl-CoA + acetyl-CoA  (cytosol)
   Genes: (CP000802_1_1479) or (CP000802_1_4068) or (CP000802_1_2482)

32. hexanoyl-CoA dehydrogenase (RXN-14278)
   hexanoyl-CoA + an oxidized electron-transfer flavoprotein + H+ → (2E)-hexenoyl-CoA + a reduced electron-transfer flavoprotein  (cytosol)
   Genes: CP000802_1_0250

33. enoyl-CoA hydratase-isomerase (RXN-12567)
   (2E)-hexenoyl-CoA + H2O → (S)-3-hydroxyhexanoyl-CoA  (cytosol)
   Genes: (CP000802_1_1476) or (CP000802_1_4069) or (CP000802_1_1475) or (CP000802_1_2481)